A KEGG organism pathway
Organism: Marinobacter sp. CA1 (Prokaryotes > Bacteria > other Gammaproteobacteria > Marinobacter)
Projected from a reference pathway through KEGG orthologs, so not all of it need apply to this organism.
Only part of this genome's gene assignments is listed here.

Reaction sequence 1 (genes listed for only part of it)
(1) L-Glutamate => 4-Aminobutanoate. L-Glutamate <=> 4-Aminobutanoate + CO2 (R00261, EC 4.1.1.15). Catalysed by glutamate decarboxylase: panP (J2887_01950).
(2) 4-Aminobutanoate <=> Succinate semialdehyde. Reaction R01648 or R10178.
(3) Succinate semialdehyde => Succinate. Succinate semialdehyde + NAD+ + H2O <=> Succinate + NADH + H+ (R00713, EC 1.2.1.16). Catalysed by succinate-semialdehyde dehydrogenase / glutarate-semialdehyde dehydrogenase: J2887_09660. Alternatively: Succinate semialdehyde + NADP+ + H2O <=> Succinate + NADPH + H+ (R00714, EC 1.2.1.16, 1.2.1.79). Catalysed by succinate-semialdehyde dehydrogenase / glutarate-semialdehyde dehydrogenase: J2887_09660.

Further reactions
* L-Glutamate <=> Ammonia + 2-Oxoglutarate. L-Glutamate + NADP+ + H2O <=> 2-Oxoglutarate + Ammonia + NADPH + H+ (R00248, EC 1.4.1.13, 1.4.1.4). Catalysed by glutamate dehydrogenase (NADP+): gdhA (J2887_05990); glutamate synthase (NADPH) large chain: gltB (J2887_17200).
* L-Glutamine + 2-Oxoglutarate => L-Glutamate. 2 L-Glutamate + NADP+ <=> L-Glutamine + 2-Oxoglutarate + NADPH + H+ (R00114, EC 1.4.1.13). Catalysed by glutamate synthase (NADPH) large chain: gltB.
* L-Glutamate => L-Glutamine. ATP + L-Glutamate + Ammonia <=> ADP + Orthophosphate + L-Glutamine (R00253, EC 6.3.1.2). Catalysed by glutamine synthetase: glnA (J2887_17495).
* L-Glutamine => Ammonia + L-Glutamate. L-Glutamine + H2O <=> L-Glutamate + Ammonia (R00256, EC 3.5.1.2, 6.3.5.5). Catalysed by glutaminase: glsB (J2887_02095); carbamoyl-phosphate synthase large subunit: carB (J2887_03010), carB (J2887_11250); carbamoyl-phosphate synthase small subunit: carA (J2887_03005).
* L-Glutamine => Carbamoyl phosphate. 2 ATP + L-Glutamine + HCO3- + H2O <=> 2 ADP + Orthophosphate + L-Glutamate + Carbamoyl phosphate (R00575, EC 6.3.5.5). Catalysed by carbamoyl-phosphate synthase large subunit: carB; carbamoyl-phosphate synthase small subunit: carA.
* L-Glutamine => D-Glucosamine 6-phosphate. L-Glutamine + D-Fructose 6-phosphate <=> L-Glutamate + D-Glucosamine 6-phosphate (R00768, EC 2.6.1.16). Catalysed by glutamine---fructose-6-phosphate transaminase (isomerizing): glmS (J2887_20775).
* L-Glutamine => 5-Phosphoribosylamine. 5-Phosphoribosylamine + Diphosphate + L-Glutamate <=> L-Glutamine + 5-Phospho-alpha-D-ribose 1-diphosphate + H2O (R01072, EC 2.4.2.14). Catalysed by amidophosphoribosyltransferase: purF (J2887_10740).
* (S)-1-Pyrroline-5-carboxylate <=> L-Glutamate. (S)-1-Pyrroline-5-carboxylate + NAD+ + 2 H2O <=> L-Glutamate + NADH + H+ (R00707, EC 1.2.1.88). Catalysed by RHH-type transcriptional regulator, proline utilization regulon repressor / proline dehydrogenase / delta 1-pyrroline-5-carboxylate dehydrogenase: putA (J2887_05670), putA (J2887_08695).
* (S)-1-Pyrroline-5-carboxylate <=> L-Glutamate. (S)-1-Pyrroline-5-carboxylate + NADP+ + 2 H2O <=> L-Glutamate + NADPH + H+ (R00708, EC 1.2.1.88). Catalysed by RHH-type transcriptional regulator, proline utilization regulon repressor / proline dehydrogenase / delta 1-pyrroline-5-carboxylate dehydrogenase: putA.
* Pyruvate => L-Alanine. L-Alanine + NAD+ + H2O <=> Pyruvate + Ammonia + NADH + H+ (R00396, EC 1.4.1.1). Catalysed by alanine dehydrogenase: ald (J2887_01620).
* L-Aspartate <=> Oxaloacetate. L-Aspartate + 2-Oxoglutarate <=> Oxaloacetate + L-Glutamate (R00355, EC 2.6.1.1). Catalysed by aspartate aminotransferase: J2887_02430.
* L-Aspartate => Oxaloacetate. L-Aspartate + H2O + Oxygen <=> Oxaloacetate + Ammonia + Hydrogen peroxide (R00357, EC 1.4.3.16). Catalysed by L-aspartate oxidase: nadB (J2887_15890).
* L-Aspartate => Fumarate. L-Aspartate <=> Fumarate + Ammonia (R00490, EC 4.3.1.1). Catalysed by aspartate ammonia-lyase: J2887_06080.
* N6-(1,2-Dicarboxyethyl)-AMP => Fumarate. N6-(1,2-Dicarboxyethyl)-AMP <=> Fumarate + AMP (R01083, EC 4.3.2.2). Catalysed by adenylosuccinate lyase: purB (J2887_09000).
* N-(L-Arginino)succinate => Fumarate. N-(L-Arginino)succinate <=> Fumarate + L-Arginine (R01086, EC 4.3.2.1). Catalysed by argininosuccinate lyase: argH (J2887_01295).

Name of this pathway: Alanine, aspartate and glutamate metabolism - Marinobacter sp. CA1
KEGG pathway maca00250
Class: Metabolism > Amino acid metabolism
